S-methyl-5-thio-alpha-D-ribose 1-phosphate degradation III in an organism or community that the file does not name
Subsystem of C_beijerinckii_13821 (DriesClose/Validation-PaRMMoSaHN), a genome-scale metabolic model of an organism or community that the file does not name. It holds 3 reactions and 8 genes.

1. O-acetyl-L-homoserine:methanethiol 3-amino-3-carboxypropyltransferase, EC 2.5.1.49
   MTTL + O-Acetyl-L-homoserine => H+ + L-Methionine + Acetate  (cytosol)
   Genes: EGBHEG_14115 or EGBHEG_16955 or EGBHEG_23870 or EGBHEG_23875 or EGBHEG_25975

2. O-acetyl-L-homoserine:hydrogen sulfide S-(3-amino-3-carboxypropyl)transferase, EC 2.5.1.49
   O-Acetyl-L-homoserine + H2S => Acetate + Homocysteine  (cytosol)
   Genes: EGBHEG_14115 or EGBHEG_16955 or EGBHEG_23870 or EGBHEG_23875 or EGBHEG_25975

3. O3-acetyl-L-serine:thiosulfate 2-amino-2-carboxyethyltransferase (reducing, L-cysteine-forming), EC 2.5.1.49
   O-Acetyl-L-serine + H2S2O3 + trdrd => H+ + Acetate + L-Cysteine + Sulfite + trdox  (cytosol)
   Genes: EGBHEG_09460 or EGBHEG_14115 or EGBHEG_16955 or EGBHEG_23870 or EGBHEG_23875 or EGBHEG_25830 or EGBHEG_25975 or EGBHEG_25980